Biotin metabolism in Lactococcus lactis subsp. cremoris A76
Subsystem of Path2Models BMID000000142711, a genome-scale metabolic model of Lactococcus lactis subsp. cremoris A76. It holds 10 reactions and 7 genes.
The model assigns no subsystems; reactions are grouped by the KEGG pathway of their KEGG reaction, so a group may be only a fragment of its pathway. Arrows are two-way because the pipeline did not curate directions.

1. Biotinyl-5'-AMP:apo-[carboxylase] ligase (AMP-forming) (MNXR48741_i), EC 6.3.4.10, 6.3.4.11, 6.3.4.15, 6.3.4.9
   H(+) + AMP + Holo-[carboxylase] <-> biotinyl-5'-AMP + Apo-[carboxylase]  (intracellular)
   Genes: llh_10965

2. biotin:CoA ligase (AMP-forming) (MNXR934_i), EC 6.2.1.11, 6.3.4.10, 6.3.4.11, 6.3.4.15, 6.3.4.9
   H(+) + ATP + biotin <-> diphosphate(3-) + biotinyl-5'-AMP  (intracellular)
   Genes: llh_10965

3. 3-hydroxyglutaryl-[acp]-methyl-ester:NADP+ oxidoreductase (MNXR61368_i), EC 1.1.1.100
   H(+) + NADPH + 3-Ketoglutaryl-[acp] methyl ester <-> NADP(+) + 3-Hydroxyglutaryl-[acp] methyl ester  (intracellular)
   Genes: llh_8835 or llh_8940

4. 3-hydroxyglutaryl-[acp]-methyl-ester hydro-lyase (MNXR61369_i), EC 4.2.1.59
   H2O + Enoylglutaryl-[acp] methyl ester <-> 3-Hydroxyglutaryl-[acp] methyl ester  (intracellular)
   Genes: llh_10180 or llh_8925

5. glutaryl-[acp]-methyl-ester:NADP+ oxidoreductase (MNXR61370_i), EC 1.3.1.10
   H(+) + NADPH + Enoylglutaryl-[acp] methyl ester <-> NADP(+) + Glutaryl-[acp] methyl ester  (intracellular)
   Genes: llh_10175

6. glutaryl-[acp]-methyl-ester:malonyl-[acyl-carrier protein] C-acyltransferase (decarboxylating) (MNXR61371_i), EC 2.3.1.179, 2.3.1.41
   CO(2) + holo-[acyl-carrier protein] + 3-Ketopimeloyl-[acp] methyl ester <-> carboxyacetyl-[acyl-carrier protein] + Glutaryl-[acp] methyl ester  (intracellular)
   Genes: llh_8935

7. malonyl-[acyl-carrier protein]-methyl-ester:malonyl-[acyl-carrier protein] C-acyltransferase (MNXR61367_i), EC 2.3.1.179, 2.3.1.41
   CO(2) + holo-[acyl-carrier protein] + 3-Ketoglutaryl-[acp] methyl ester <-> carboxyacetyl-[acyl-carrier protein] + Malonyl-[acp] methyl ester  (intracellular)
   Genes: llh_8935

8. 3-hydroxypimeloyl-[acp]-methyl-ester:NADP+ oxidoreductase (MNXR61372_i), EC 1.1.1.100
   H(+) + NADPH + 3-Ketopimeloyl-[acp] methyl ester <-> NADP(+) + 3-Hydroxypimeloyl-[acp] methyl ester  (intracellular)
   Genes: llh_8835 or llh_8940

9. 3-hydroxypimeloyl-[acp]-methyl-ester hydro-lyase (MNXR61373_i), EC 4.2.1.59
   H2O + Enoylpimeloyl-[acp] methyl ester <-> 3-Hydroxypimeloyl-[acp] methyl ester  (intracellular)
   Genes: llh_10180 or llh_8925

10. pimelyl-[acyl-carrier protein]-methyl-ester:NADP+ oxidoreductase (MNXR61374_i), EC 1.3.1.10
   H(+) + NADPH + Enoylpimeloyl-[acp] methyl ester <-> Pimelyl-[acyl-carrier protein] methyl ester + NADP(+)  (intracellular)
   Genes: llh_10175